Valine, leucine and isoleucine degradation in Yarrowia lipolytica
Subsystem of Genome-scale model of Yarrowia lipolytica W29 (yhong075-sketch/iyali26_gem), a genome-scale metabolic model of Yarrowia lipolytica. It holds 19 reactions and 16 genes.

1. 4-methyl-2-oxopentanoate dehydrogenase, EC 1.2.1.-, 1.2.4.4, 1.8.1.4, 2.3.1.-
   NAD + CoA + 4-methyl-2-oxopentanoate => NADH + CO2 + 3-methylbutanoyl-CoA  (mitochondria)
   Genes: YALI1_D11159g and YALI1_F07630g and YALI1_D26360g and YALI1_D30866g

2. 3-methylbutanoyl-CoA dehydrogenase;, EC 1.3.8.4
   FAD + 3-methylbutanoyl-CoA => FADH2 + 3-methylcrotonyl-CoA  (mitochondria)
   Genes: COBRAProtein982

3. 3-methylcrotonyl-CoA carboxylase, EC 6.4.1.4
   ATP + bicarbonate + 3-methylcrotonyl-CoA + H+_p+1 => phosphate + ADP + 3-methylglutaconyl-CoA  (mitochondria)
   Genes: YALI1_B19217g

4. 3-methylglutaconyl-CoA dehydratase, EC 4.2.1.18
   H2O + 3-methylglutaconyl-CoA => 3-hydroxy-3-methylglutaryl-CoA  (mitochondria)

5. 3-methyl-2-oxopentanoate dehydrogenase, EC 1.2.1.-, 1.2.4.4, 1.8.1.4, 2.3.1.-
   NAD + 3-methyl-2-oxobutanoate + CoA => NADH + CO2 + 2-methylpropanoyl-CoA  (mitochondria)
   Genes: YALI1_D11159g and YALI1_F07630g and YALI1_D26360g and YALI1_D30866g

6. (S)3-methyl-2-oxopentanoate dehydrogenase, EC 1.2.1.-, 1.2.4.4, 1.8.1.4, 2.3.1.-
   NAD + CoA + (S)-3-methyl-2-oxopentanoate + H+_p+1 => NADH + CO2 + (S)-2-methylbutanoyl-CoA  (mitochondria)
   Genes: YALI1_D11159g and YALI1_F07630g and YALI1_D26360g and YALI1_D30866g

7. 2-methylpropanoyl-CoA:(acceptor) 2,3-oxidoreductase, EC 1.3.8.7, 1.3.8.1, 1.3.8.5, 1.3.99.-
   FAD [cytoplasm] + 2-Methylpropanoyl-CoA [cytoplasm] <=> FADH2 [mitochondria] + 2-Methylprop-2-enoyl-CoA [cytoplasm]
   Genes: YALI1_D19252g

8. (S)-3-Hydroxyisobutyryl-CoA hydro-lyase, EC 4.2.1.17
   H2O + 2-Methylprop-2-enoyl-CoA => (S)-3-Hydroxyisobutyryl-CoA  (cytoplasm)
   Genes: YALI1_B14044g

9. (S)-3-Hydroxyisobutyryl-CoA hydrolase, EC 3.1.2.4
   H2O + (S)-3-Hydroxyisobutyryl-CoA => H+_p+1 + CoA + (S)-3-Hydroxyisobutyrate  (cytoplasm)

10. 3-Methylbutanoyl-CoA:(acceptor) 2,3-oxidoreductase, EC 1.3.8.7, 1.3.8.4, 1.3.99.3, 1.3.99.10
   FAD + 3-Methylbutanoyl-CoA + 4 H+_p+1 => FADH2 + 3-Methylcrotonyl-CoA  (cytoplasm)
   Genes: COBRAProtein1003

11. 3-Hydroxy-2-methylpropanoate:NAD+ oxidoreductase, EC 1.1.1.31
   NAD + (S)-3-Hydroxyisobutyrate => H+_p+1 + NADH + (S)-Methylmalonate semialdehyde  (cytoplasm)
   Genes: YALI1_F03883g

12. (S)-Methylmalonate semialdehyde:NAD+ oxidoreductase, EC 1.2.1.3
   H2O + NAD + (S)-Methylmalonate semialdehyde => NADH + Methylmalonate  (cytoplasm)
   Genes: YALI1_B02194g or YALI1_C04093g or COBRAProtein147 or YALI1_F31215g

13. NO NAME
   CoA + Methylmalonate => 3 H+_p+1 + H2O + (R)-Methylmalonyl-CoA  (cytoplasm)

14. (R)-Methylmalonyl-CoA CoA-carbonylmutase, EC 5.4.99.2
   (R)-Methylmalonyl-CoA => Succinyl-CoA  (cytoplasm)

15. (S)3-methyl-2-oxopentanoate, EC 1.2.4.4, 1.8.1.4, 2.3.1.-
   CoA + (S)-3-methyl-2-oxopentanoate => CO2 + m2057  (cytoplasm)
   Genes: YALI1_D11159g and YALI1_F07630g and YALI1_D26360g and YALI1_D30866g

16. (S)-2-methylbutanoyl-CoA:acceptor 2,3-oxidoreductase, EC 1.3.8.7, 1.3.8.1, 1.3.8.5
   m2057 <=> m2058  (cytoplasm)
   Genes: YALI1_D19252g

17. (2S,3S)-3-Hydroxy-2-methylbutanoyl-CoA hydro-liase, EC 4.2.1.17, 4.2.1.150
   H2O + m2058 => m2059  (cytoplasm)
   Genes: COBRAProtein1058

18. (2S,3S)-3-hydroxy-2-methylbutanoyl-CoA:NAD+ oxidoreductase, EC 1.1.1.35
   NAD + m2059 => NADH + m2060  (cytoplasm)

19. Acetyl-CoA:propanoyl-CoA 2-C-acetyltransferase; 2-methylacetoacetyl-CoA thiolase, EC 2.3.1.16
   CoA + m2060 => acetyl-CoA + Propanoyl-CoA  (cytoplasm)
   Genes: COBRAProtein1059

Genes: YALI1_D11159g, YALI1_F07630g, YALI1_D26360g, YALI1_D30866g, COBRAProtein982, YALI1_B19217g, YALI1_B02194g, YALI1_C04093g, COBRAProtein147, YALI1_F31215g, COBRAProtein1003, YALI1_F03883g, YALI1_B14044g, YALI1_D19252g, COBRAProtein1058, COBRAProtein1059